PEP-dependent transporter in an organism or community that the file does not name
Subsystem of SRR9275343.asm1 (Gibbons-Lab/2021_microbiome_course_data), a genome-scale metabolic model of an organism or community that the file does not name. It holds 3 reactions and 2 genes.
The model file names no subsystems; reactions are grouped by the subsystem or pathway that their identifiers have in BiGG, VMH, KEGG or MetaCyc, so a group may be only a fragment of its pathway.

reaction | equation | compartment | EC | gene rule | PMID
FUCpts | L-fuculose [extracellular space] + Phosphoenolpyruvate [cytosol] → L-Fuculose 1-phosphate [cytosol] + Pyruvate [cytosol] | several | - | - | -
GLCADpts | Alpha D-glucose [extracellular space] + Phosphoenolpyruvate [cytosol] → Alpha-D-glucose 6 phosphate [cytosol] + Pyruvate [cytosol] | several | - | k79_63_25 | -
SBTpts: D-sorbitol transport via PEP:Pyr PTS | Phosphoenolpyruvate [cytosol] + D-Sorbitol [extracellular space] → Pyruvate [cytosol] + D-Sorbitol 6-phosphate [cytosol] | several | - | k79_63_224 | -